Cardiolipin Biosynthesis CL(i-12:0/20:0/i-22:0/i-24:0) (SMP0711789)

Organism: Rattus norvegicus
Category: Metabolite Pathway / Metabolic
Propagated by homology from SMP0246173

Summary:
Cardiolipin (CL) is an important component of the inner mitochondrial membrane where it constitutes about 20% of the total lipid composition. It is essential for the optimal function of numerous enzymes that are involved in mitochondrial energy metabolism (Wikipedia). Cardiolipin biosynthesis occurs mainly in the mitochondria, but there also exists an alternative synthesis route for CDP-diacylglycerol that takes place in the endoplasmic reticulum. This second route may supplement this pathway. All membrane-localized enzymes are coloured dark green in the image. First, dihydroxyacetone phosphate (or glycerone phosphate) from glycolysis is used by the cytosolic enzyme glycerol-3-phosphate dehydrogenase [NAD(+)] to synthesize sn-glycerol 3-phosphate. Second, the mitochondrial outer membrane enzyme glycerol-3-phosphate acyltransferase esterifies an acyl-group to the sn-1 position of sn-glycerol 3-phosphate to form 1-acyl-sn-glycerol 3-phosphate (lysophosphatidic acid or LPA). Third, the enzyme 1-acyl-sn-glycerol-3-phosphate acyltransferase converts LPA into phosphatidic acid (PA or 1,2-diacyl-sn-glycerol 3-phosphate) by esterifying an acyl-group to the sn-2 position of the glycerol backbone. PA is then transferred to the inner mitochondrial membrane to continue cardiolipin synthesis. Fourth, magnesium-dependent phosphatidate cytidylyltransferase catalyzes the conversion of PA into CDP-diacylglycerol. Fifth, CDP-diacylglycerol--glycerol-3-phosphate 3-phosphatidyltransferase synthesizes phosphatidylglycerophosphate (PGP). Sixth, phosphatidylglycerophosphatase and protein-tyrosine phosphatase dephosphorylates PGP to form phosphatidylglycerol (PG). Last, cardiolipin synthase catalyzes the synthesis of cardiolipin by transferring a phosphatidyl group from a second CDP-diacylglycerol to PG. It requires a divalent metal cation cofactor.

References:
PMID 15057822, PMID 22673903, PMID 15489334, PMID 15632090